Exopolysaccharide biosynthesis - Listeria monocytogenes FSL R2-561
KEGG pathway lmg00543
Organism: Listeria monocytogenes FSL R2-561 (Prokaryotes > Bacteria > Bacilli > Listeria)
Projected from a reference pathway through KEGG orthologs, so not all of it need apply to this organism.
Class: Metabolism > Glycan biosynthesis and metabolism

## Genes
LMKG_01967: UDP-N-acetylmuramyl pentapeptide phosphotransferase [K02851; EC 2.7.8.33, 2.7.8.35]
LMKG_02517: glycosyl transferase [K02851; EC 2.7.8.33, 2.7.8.35]
LMKG_03147: serine O-acetyltransferase [K00640; EC 2.3.1.30]
